Pyrimidine metabolism in Lacticaseibacillus paracasei subsp. paracasei Lpp71
Subsystem of Lactobacillus paracasei subsp. paracasei Lpp71 (Tjmoutinho/Lactobacillus), a genome-scale metabolic model of Lacticaseibacillus paracasei subsp. paracasei Lpp71. It holds 40 reactions and 31 genes.
The model file names no subsystems; reactions are grouped by the subsystem or pathway that their identifiers have in BiGG, VMH, KEGG or MetaCyc, so a group may be only a fragment of its pathway.

reaction | equation | compartment | EC | gene rule | PMID
rxn00364_c: ATP:CMP phosphotransferase | ATP + CMP + H+ <=> ADP + CDP | cytosol | 2.7.4.14, 2.7.4.25 | 1256207_._3_._peg_._321 | -
rxn06076_c: 2'-Deoxycytidine diphosphate:oxidized-thioredoxin 2'-oxidoreductase | CDP + trdrd => H2O + dCDP + trdox | cytosol | 1.17.4.1 | 1256207_._3_._peg_._1774 and 1256207_._3_._peg_._1775 and 1256207_._3_._peg_._2633 | -
rxn01673_c: ATP:dCDP phosphotransferase | ATP + dCDP <=> ADP + dCTP | cytosol | 2.7.4.6 | 1256207_._3_._peg_._939 | -
rxn05059_c: dCTP aminohydrolase (dUMP-forming) | 2 H2O + dCTP <=> PPi + NH3 + H+ + dUMP | cytosol | 3.5.4.30 | 1256207_._3_._peg_._112 | -
rxn01517_c: ATP:dUMP phosphotransferase | ATP + H+ + dUMP <=> ADP + dUDP | cytosol | 2.7.4.4, 2.7.4.9 | 1256207_._3_._peg_._2412 | -
rxn01678_c: ATP:dUDP phosphotransferase | ATP + dUDP <=> ADP + dUTP | cytosol | 2.7.4.6 | 1256207_._3_._peg_._939 | -
rxn01519_c: dUTP nucleotidohydrolase | H2O + dUTP => PPi + 2 H+ + dUMP | cytosol | 3.6.1.19, 3.6.1.23 | 1256207_._3_._peg_._105 | -
rxn01520_c: 5,10-Methylenetetrahydrofolate:dUMP C-methyltransferase | 5-10-Methylenetetrahydrofolate + dUMP => dTMP + Dihydrofolate | cytosol | 2.1.1.45 | 1256207_._3_._peg_._786 | -
rxn01513_c: ATP:dTMP phosphotransferase | ATP + H+ + dTMP <=> ADP + dTDP | cytosol | 2.7.4.12, 2.7.4.13, 2.7.4.9 | 1256207_._3_._peg_._2617 | -
rxn01512_c: ATP:dTDP phosphotransferase | ATP + dTDP <=> ADP + TTP | cytosol | 2.7.4.6 | 1256207_._3_._peg_._939 | -
rxn01219_c: ATP:dCMP phosphotransferase | ATP + H+ + dCMP <=> ADP + dCDP | cytosol | 2.7.4.14, 2.7.4.25 | 1256207_._3_._peg_._321 | -
rxn05289_c: NADPH:oxidized-thioredoxin oxidoreductase | NADPH + H+ + trdox <=> NADP + trdrd | cytosol | 1.6.4.5, 1.8.1.9 | 1256207_._3_._peg_._1916 or 1256207_._3_._peg_._2068 | -
rxn05235_c: 2'-Deoxyuridine 5'-triphosphate:oxydized-thioredoxin 2'-oxidoreductase | CTP + trdrd => H2O + dCTP + trdox | cytosol | 1.17.4.2 | 1256207_._3_._peg_._1450 | -
rxn05236_c: 2'-Deoxyuridine 5'-triphosphate:oxydized-thioredoxin 2'-oxidoreductase | UTP + trdrd => H2O + dUTP + trdox | cytosol | 1.17.4.2 | 1256207_._3_._peg_._1450 | -
rxn06075_c: 2'-Deoxyuridine 5'-diphosphate:oxidized-thioredoxin 2'-oxidoreductase | UDP + trdrd => H2O + dUDP + trdox | cytosol | 1.17.4.1 | 1256207_._3_._peg_._1774 and 1256207_._3_._peg_._1775 and 1256207_._3_._peg_._2633 | -
rxn00409_c: ATP:CDP phosphotransferase | ATP + CDP <=> ADP + CTP | cytosol | 2.7.4.6 | 1256207_._3_._peg_._939 | -
rxn00410_c: UTP:ammonia ligase(ADP-forming) | ATP + NH3 + UTP <=> ADP + Phosphate + CTP + 2 H+ | cytosol | 6.3.4.2 | 1256207_._3_._peg_._1611 or 1256207_._3_._peg_._2227 | -
rxn01217_c: dCMP aminohydrolase | H2O + H+ + dCMP => NH3 + dUMP | cytosol | 3.5.4.12 | 1256207_._3_._peg_._1840 | -
rxn01362_c: Orotidine-5'-phosphate:diphosphate phospho-alpha-D-ribosyl-transferase | PRPP + Orotate => PPi + H+ + Orotidylic acid | cytosol | 2.4.2.10 | 1256207_._3_._peg_._1856 or 1256207_._3_._peg_._1857 | -
rxn01465_c: (S)-Dihydroorotate amidohydrolase | H2O + S-Dihydroorotate <=> H+ + N-Carbamoyl-L-aspartate | cytosol | 3.5.2.3 | 1256207_._3_._peg_._1904 | -
rxn00707_c: ITP:cytidine 5'-phosphotransferase | ITP + Cytidine <=> CMP + H+ + IDP | cytosol | 2.7.1.48 | 1256207_._3_._peg_._321 | -
rxn00715_c: ITP:uridine 5'-phosphotransferase | ITP + Uridine <=> H+ + IDP + UMP | cytosol | 2.7.1.48 | 1256207_._3_._peg_._1697 | -
rxn00713_c: GTP:uridine 5'-phosphotransferase | GTP + Uridine <=> GDP + H+ + UMP | cytosol | 2.7.1.48 | 1256207_._3_._peg_._1697 | -
rxn00119_c: ATP:UMP phosphotransferase | ATP + H+ + UMP <=> ADP + UDP | cytosol | 2.7.4.14, 2.7.4.22, 2.7.4.4 | 1256207_._3_._peg_._784 or 1256207_._3_._peg_._2412 | -
rxn00709_c: ATP:uridine 5'-phosphotransferase | ATP + Uridine <=> ADP + H+ + UMP | cytosol | 2.7.1.48 | 1256207_._3_._peg_._1697 | -
rxn00369_c: GTP:cytidine 5'-phosphotransferase | GTP + Cytidine <=> GDP + CMP + H+ | cytosol | 2.7.1.-, 2.7.1.48 | 1256207_._3_._peg_._1697 | -
rxn02762_c: 2',3'-Cyclic CMP 3'-nucleotidohydrolase | H2O + 2',3'-Cyclic CMP => H+ + 3'-CMP | cytosol | 3.1.4.16 | 1256207_._3_._peg_._224 | -
rxn02522_c: 2',3'-Cyclic UMP 3'-nucleotidohydrolase | H2O + 2',3'-Cyclic UMP => H+ + 3'-UMP | cytosol | 3.1.4.16 | 1256207_._3_._peg_._224 | -
rxn00414_c: hydrogen-carbonate:L-glutamine amido-ligase (ADP-forming, carbamate-phosphorylating) | H2O + 2 ATP + L-Glutamine + H2CO3 => 2 ADP + Phosphate + L-Glutamate + 2 H+ + Carbamoylphosphate | cytosol | 6.3.5.5 | 1256207_._3_._peg_._2372 and 1256207_._3_._peg_._979 | -
rxn01018_c: Carbamoyl-phosphate:L-aspartate carbamoyltransferase | L-Aspartate + Carbamoylphosphate => Phosphate + H+ + N-Carbamoyl-L-aspartate | cytosol | 2.1.3.2 | 1256207_._3_._peg_._1903 | -
rxn00365_c: ATP:cytidine 5'-phosphotransferase | ATP + Cytidine <=> ADP + CMP + H+ | cytosol | 2.7.1.-, 2.7.1.213, 2.7.1.48 | 1256207_._3_._peg_._1697 | -
rxn01800_c: Deoxycytidine aminohydrolase | H2O + H+ + Deoxycytidine => NH3 + Deoxyuridine | cytosol | 3.5.4.14, 3.5.4.5 | 1256207_._3_._peg_._112 or 1256207_._3_._peg_._1069 | -
rxn01799_c: deoxyuridine:orthophosphate 2-deoxy-D-ribosyltransferase | Phosphate + Deoxyuridine <=> Uracil + deoxyribose-1-phosphate | cytosol | 2.4.2.1, 2.4.2.23, 2.4.2.3 | 1256207_._3_._peg_._504 or 1256207_._3_._peg_._1219 | -
rxn00776_c: uracil hydro-lyase (adding D-ribose 5-phosphate;pseudouridine-5'-phosphate-forming) | Uracil + ribose-5-phosphate => H2O + Pseudouridine 5'-phosphate | cytosol | 3.2.-.-, 4.2.1.70 | 1256207_._3_._peg_._1292 and 1256207_._3_._peg_._1931 and 1256207_._3_._peg_._2302 | -
rxn01366_c: Uridine:phosphate alpha-D-ribosyltransferase | Phosphate + Uridine <=> Uracil + Ribose 1-phosphate | cytosol | 2.4.2.2, 2.4.2.3 | 1256207_._3_._peg_._1219 | -
rxn01648_c: Cytidine:orthophosphate alpha-D-ribosyltransferase | Phosphate + Cytidine <=> Cytosine + Ribose 1-phosphate | cytosol | 2.4.2.2 | 1256207_._3_._peg_._1219 | -
rxn01368_c: Cytidine aminohydrolase | H2O + H+ + Cytidine => NH3 + Uridine | cytosol | 3.5.4.5 | 1256207_._3_._peg_._112 or 1256207_._3_._peg_._1069 | -
rxn00117_c: ATP:UDP phosphotransferase | ATP + UDP <=> ADP + UTP | cytosol | 2.7.4.6 | 1256207_._3_._peg_._939 | -
rxn00412_c: UTP:L-glutamine amido-ligase (ADP-forming) | H2O + ATP + L-Glutamine + UTP => ADP + Phosphate + L-Glutamate + CTP + 2 H+ | cytosol | 6.3.4.2 | 1256207_._3_._peg_._1611 or 1256207_._3_._peg_._2227 | -
rxn00368_c: UTP:cytidine 5'-phosphotransferase | UTP + Cytidine <=> UDP + CMP + H+ | cytosol | 2.7.1.48 | 1256207_._3_._peg_._1697 | -